BL7 (wtscott31/megasphaera-mjr8396c-gem): pyrimidine deoxyribonucleosides degradation
Organism: an organism or community that the file does not name
10 reactions and 3 genes.

1. thymidine:phosphate deoxy-alpha-D-ribosyltransferase, EC 2.4.2.2, 2.4.2.4
   Phosphate + Thymidine ⇌ Thymine + deoxyribose-1-phosphate  (cytosol)
   Genes: APHX01000074_1_10

2. Deoxyguanosine:orthophosphate ribosyltransferase, EC 2.4.2.2, 2.4.2.4
   Phosphate + Deoxyguanosine ⇌ deoxyribose-1-phosphate + Guanine  (cytosol)
   Genes: APHX01000023_1_32 or APHX01000023_1_70 or APHX01000074_1_10

3. deoxyuridine:orthophosphate 2-deoxy-D-ribosyltransferase, EC 2.4.2.2, 2.4.2.4
   Phosphate + Deoxyuridine ⇌ Uracil + deoxyribose-1-phosphate  (cytosol)
   Genes: APHX01000023_1_32 or APHX01000023_1_70 or APHX01000074_1_10

4. Uridine:phosphate alpha-D-ribosyltransferase, EC 2.4.2.2, 2.4.2.4
   Phosphate + Uridine ⇌ Uracil + Ribose 1-phosphate  (cytosol)
   Genes: APHX01000074_1_10

5. Cytidine:orthophosphate alpha-D-ribosyltransferase, EC 2.4.2.2, 2.4.2.4
   Phosphate + Cytidine ⇌ Ribose 1-phosphate + Cytosine  (cytosol)
   Genes: APHX01000074_1_10

6. 5-fluorouridine:phosphate alpha-D-ribosyltransferase, EC 2.4.2.3, 2.4.2.2
   Ribose 1-phosphate + 5-FU ⇌ Phosphate + 5-Fluorouridine  (cytosol)
   Genes: APHX01000074_1_10

7. Deoxyinosine:orthophosphate ribosyltransferase, EC 2.4.2.2, 2.4.2.4
   Phosphate + Deoxyinosine ⇌ deoxyribose-1-phosphate + HYXN  (cytosol)
   Genes: APHX01000023_1_32 or APHX01000023_1_70 or APHX01000074_1_10

8. 5-fluorodeoxyuridine:phosphate deoxy-alpha-D-ribosyltransferase, EC 2.4.2.2, 2.4.2.4
   deoxyribose-1-phosphate + 5-FU ⇌ Phosphate + Floxuridine  (cytosol)
   Genes: APHX01000074_1_10

9. Pyrimidine-nucleoside:orthophosphate alpha-D-ribosyltransferase, EC 2.4.2.2, 2.4.2.4
   Phosphate + N-D-Ribosylpyrimidine → H+ + Ribose 1-phosphate + Pyrimidine  (cytosol)
   Genes: APHX01000074_1_10

10. 5'-deoxy-5-fluorouridine:phosphate deoxy-alpha-D-ribosyltransferase, EC 2.4.2.2, 2.4.2.4
   Phosphate + Doxifluridine ⇌ 5-FU + 5-Deoxyribose-1-phosphate  (cytosol)
   Genes: APHX01000074_1_10